Listeria_monocytogenes_4a_L99 (opencobra/cobratoolbox): Glycerophospholipid metabolism (part 1 of 2)
Organism: Listeria monocytogenes
164 reactions and 19 genes.

- CoA + 14-methyl-hexa-decanoyl-ACP ⇌ acyl carrier protein + fa12coa,Anteiso-C17:0 CoA Anteisoheptadecanoyl-CoA in the cytosol. 14-methyl-hexa-decanoyl-ACP[acyl-carrier-protein] transferase, encoded by 565047.3.peg.1890.
- 2-methylbutanoyl-CoA(4-) + acyl carrier protein ⇌ CoA + 2-methylbutanoyl-ACP,2-methylbutyryl-ACP in the cytosol. 2-methylbutanoyl-CoA[acyl-carrier-protein] transferase, encoded by 565047.3.peg.1890.
- CoA + 12-methyl-tetra-decanoyl-ACP ⇌ acyl carrier protein + fa4coa,Anteiso-C15:0 CoA Anteisopentadecanoyl-CoA in the cytosol. 12-methyl-tetra-decanoyl-ACP[acyl-carrier-protein] transferase, encoded by 565047.3.peg.1890.
- acyl carrier protein + isobutyryl-CoA(4-) ⇌ CoA + 2-methylpropionyl-ACP,isobutyryl-ACP in the cytosol. 2-methylpropionyl-CoA[acyl-carrier-protein] transferase, encoded by 565047.3.peg.1890.
- CoA + 14-methyl-pentadecanoyl-ACP ⇌ acyl carrier protein + fa6coa,Iso-C16:0 CoA Isohexadecanoyl-CoA in the cytosol. 14-methyl-pentadecanoyl-ACP[acyl-carrier-protein] transferase, encoded by 565047.3.peg.1890.
- CoA + 15-methyl-hexa-decanoyl-ACP ⇌ acyl carrier protein + fa11coa, Iso-C17:0 CoA Isoheptadecanoyl-CoA in the cytosol. 15-methyl-hexa-decanoyl-ACP[acyl-carrier-protein] transferase, encoded by 565047.3.peg.1890.
- CoA + 13-methyl-tetra-decanoyl-ACP ⇌ acyl carrier protein + fa3coa,Iso-C15:0 CoA Isopentadecanoyl-CoA in the cytosol. 13-methyl-tetra-decanoyl-ACP[acyl-carrier-protein] transferase, encoded by 565047.3.peg.1890.
- CoA + 12-methyl-tridecanoyl-ACP ⇌ acyl carrier protein + fa1coa,Iso-C14:0 CoA Isotetradecanoyl-CoA in the cytosol. 12-methyl-tridecanoyl-ACP[acyl-carrier-protein] transferase, encoded by 565047.3.peg.1890.
- acyl carrier protein + Isovaleryl-CoA ⇌ CoA + 3-methylbutanoyl-ACP,isovaleryl-ACP in the cytosol. 3-methylbutanoyl-CoA[acyl-carrier-protein] transferase, encoded by 565047.3.peg.1890.
- CoA + Palmitoyl-ACP (n-C16:0ACP) ⇌ acyl carrier protein + Palmitoyl-CoA (n-C16:0CoA) in the cytosol. hexadecanoyl-ACP[acyl-carrier-protein] transferase, encoded by 565047.3.peg.1890.
- CoA + Octadecanoyl-ACP (n-C18:0ACP) ⇌ acyl carrier protein + Stearoyl-CoA (n-C18:0CoA) in the cytosol. stearyl-ACP[acyl-carrier-protein] transferase, encoded by 565047.3.peg.1890.
- CoA + Myristoyl-ACP (n-C14:0ACP) ⇌ acyl carrier protein + Tetradecanoyl-CoA (n-C14:0CoA) in the cytosol. tetradecanoyl-ACP[acyl-carrier-protein] transferase, encoded by 565047.3.peg.1890.
- Tetradecanoyl-CoA (n-C14:0CoA) + 1-tetradecanoyl-sn-glycerol 3-phosphate → CoA + 1,2-ditetradecanoyl-sn-glycerol 3-phosphate in the cytosol. myristoyl-1-acylglycerol-3-phosphate O-acyltransferase, encoded by 565047.3.peg.1729.
- H+ + 1,2-ditetradecanoyl-sn-glycerol 3-phosphate + CTP → Diphosphate + CDP-1,2-ditetradecanoylglycerol in the cytosol. CDP-diacylglycerol synthetase (n-C14:0) (EC 2.7.7.41), encoded by 565047.3.peg.1393.
- CDP-1,2-ditetradecanoylglycerol + Glycerol 3-phosphate → H+ + CMP + Phosphatidylglycerophosphate (ditetradecanoyl, n-C14:0) in the cytosol. Phosphatidylglycerol synthase (n-C14:0), encoded by 565047.3.peg.1473.
- CDP-1,2-ditetradecanoylglycerol + L-serine → H+ + CMP + phosphatidylserine (ditetradecanoyl, n-C14:0) in the cytosol. Phosphatidylserine syntase (n-C14:0), no gene assigned.
- H+ + phosphatidylserine (ditetradecanoyl, n-C14:0) → CO2 + phosphatidylethanolamine (ditetradecanoyl, n-C14:0) in the cytosol. Phosphatidylserine decarboxylase (n-C14:0), no gene assigned.
- Stearoyl-CoA (n-C18:0CoA) + 1-octadecanoyl-sn-glycerol 3-phosphate → CoA + 1,2-dioctadecanoyl-sn-glycerol 3-phosphate in the cytosol. stearoyl-1-acylglycerol-3-phosphate O-acyltransferase, encoded by 565047.3.peg.1729.
- H+ + 1,2-dioctadecanoyl-sn-glycerol 3-phosphate + CTP → Diphosphate + CDP-1,2-dioctadecanoylglycerol in the cytosol. CDP-diacylglycerol synthetase (n-C18:0) (EC 2.7.7.41), encoded by 565047.3.peg.1393.
- CDP-1,2-dioctadecanoylglycerol + Glycerol 3-phosphate → H+ + CMP + Phosphatidylglycerophosphate (dioctadecanoyl, n-C18:0) in the cytosol. Phosphatidylglycerol synthase (n-C18:0) (EC 2.7.8.5), encoded by 565047.3.peg.1473.
- H2O + Phosphatidylglycerophosphate (dioctadecanoyl, n-C18:0) → phosphate + Phosphatidylglycerol (dioctadecanoyl, n-C18:0) in the cytosol. phosphatidylglycerol phosphate phosphatase (n-C18:0) (EC 3.1.3.27), no gene assigned.
- 2 Phosphatidylglycerol (dioctadecanoyl, n-C18:0) ⇌ Glycerol + cardiolipin (tetraoctadecanoyl, n-C18:0) in the cytosol. stearoyl-cardiolipin synthase, encoded by 565047.3.peg.2536 or 565047.3.peg.8.
- 2 Phosphatidylglycerol (ditetradecanoyl, n-C14:0) ⇌ Glycerol + cardiolipin (tetratetradecanoyl, n-C14:0) in the cytosol. myristoyl-cardiolipin synthase, encoded by 565047.3.peg.2536 or 565047.3.peg.8.
- 2 Phosphatidylglycerol (dihexadecanoyl, n-C16:0) ⇌ Glycerol + cardiolipin (tetrahexadecanoyl, n-C16:0) in the cytosol. palmitoyl-cardiolipin synthase, encoded by 565047.3.peg.2536 or 565047.3.peg.8.
- 2 Phosphatidylglycerol (12-methyl-tetradecanoyl, anteiso-C15) ⇌ Glycerol + cardiolipin (12-methyl-tetradecanoyl, anteiso-C15) in the cytosol. anteisopentadecanoyl-cardiolipin synthase, encoded by 565047.3.peg.2536 or 565047.3.peg.8.
- 2 Phosphatidylglycerol (14-methyl-hexadecanoyl, anteiso-C17) ⇌ Glycerol + cardiolipin (14-methyl-hexadecanoyl, anteiso-C17) in the cytosol. anteisoheptadecanoyl-cardiolipin synthase, encoded by 565047.3.peg.2536 or 565047.3.peg.8.
- 2 Phosphatidylglycerol (12-methyltridecanoyl, iso-C14) ⇌ Glycerol + cardiolipin (12-methyl-tridecanoyl, iso-C14) in the cytosol. isotetradecanoyl-cardiolipin synthase, encoded by 565047.3.peg.2536 or 565047.3.peg.8.
- 2 Phosphatidylglycerol (13-methyltetradecanoyl, iso-C15) ⇌ Glycerol + cardiolipin (13-methyl-tetradecanoyl, iso-C15) in the cytosol. isopentadecanoyl-cardiolipin synthase, encoded by 565047.3.peg.2536 or 565047.3.peg.8.
- 2 Phosphatidylglycerol (14-methylpentadecanoyl, iso-C16) ⇌ Glycerol + cardiolipin (14-methyl-pentadecanoyl, iso-C16) in the cytosol. isohexadecanoyl-cardiolipin synthase, encoded by 565047.3.peg.2536 or 565047.3.peg.8.
- 2 Phosphatidylglycerol (15-methyl-hexadecanoyl, iso-C17) ⇌ Glycerol + cardiolipin (15-methyl-hexadecanoyl, iso-C17) in the cytosol. isoheptadecanoyl-cardiolipin synthase, encoded by 565047.3.peg.2536 or 565047.3.peg.8.
- NAD+ + Glycerol → H+ + NADH + glycerone in the cytosol. Glycerol dehydrogenase (EC 1.1.1.6), encoded by 565047.3.peg.1814.
- ATP + Glycerol → H+ + ADP + Glycerol 3-phosphate in the cytosol. glycerol kinase (EC 2.7.1.30), encoded by 565047.3.peg.1616.
- Dodecanoyl-ACP (n-C12:0ACP) + Glycerol 3-phosphate → acyl carrier protein + 1-acyl-sn-glycerol 3-phosphate(2-) in the cytosol. glycerol-3-phosphate acyltransferase (C12:0) (EC 2.3.1.15), encoded by 565047.3.peg.1356 and (565047.3.peg.1891 or 565047.3.peg.1892).
- Dodecanoyl-ACP (n-C12:0ACP) + 1-acyl-sn-glycerol 3-phosphate(2-) → acyl carrier protein + 1,2-didodecanoyl-sn-glycerol 3-phosphate in the cytosol. 1-tetradecanoyl-sn-glycerol 3-phosphate O-acyltransferase (n-C12:0) (EC 2.3.1.51), encoded by 565047.3.peg.1729.
- H+ + 1,2-didodecanoyl-sn-glycerol 3-phosphate + CTP → Diphosphate + CDP-1,2-didodecanoylglycerol in the cytosol. CDP-diacylglycerol synthetase (n-C12:0) (EC 2.7.7.41), encoded by 565047.3.peg.1393.
- CDP-1,2-didodecanoylglycerol + Glycerol 3-phosphate → H+ + CMP + Phosphatidylglycerophosphate (didodecanoyl, n-C12:0) in the cytosol. Phosphatidylglycerol synthase (n-C12:0) (EC 2.7.8.5), encoded by 565047.3.peg.1473.
- CDP-1,2-didodecanoylglycerol + L-serine → H+ + CMP + phosphatidylserine (didodecanoyl, n-C12:0) in the cytosol. Phosphatidylserine syntase (n-C12:0) (EC 2.7.8.8), no gene assigned.
- H+ + phosphatidylserine (didodecanoyl, n-C12:0) → CO2 + phosphatidylethanolamine (didodecanoyl, n-C12:0) in the cytosol. Phosphatidylserine decarboxylase (n-C12:0) (EC 4.1.1.65), no gene assigned.
- H2O + 1-acyl-sn-glycerol 3-phosphate(2-) → H+ + laurate + Glycerol 3-phosphate in the cytosol. Lysophospholipase L1 (2-acylglycerophosphotidate, n-C12:0), encoded by 565047.3.peg.1332.
- Myristoyl-ACP (n-C14:0ACP) + Glycerol 3-phosphate → acyl carrier protein + 1-tetradecanoyl-sn-glycerol 3-phosphate in the cytosol. glycerol-3-phosphate acyltransferase (C14:0) (EC 2.3.1.15), encoded by 565047.3.peg.1356 and (565047.3.peg.1891 or 565047.3.peg.1892).
- Myristoyl-ACP (n-C14:0ACP) + 1-tetradecanoyl-sn-glycerol 3-phosphate → acyl carrier protein + 1,2-ditetradecanoyl-sn-glycerol 3-phosphate in the cytosol. 1-tetradecanoyl-sn-glycerol 3-phosphate O-acyltransferase (n-C14:0) (EC 2.3.1.51), encoded by 565047.3.peg.1729.
- H2O + 1-tetradecanoyl-sn-glycerol 3-phosphate → H+ + tetradecanoate (n-C14:0) + Glycerol 3-phosphate in the cytosol. Lysophospholipase L1 (2-acylglycerophosphotidate, n-C14:0), encoded by 565047.3.peg.1332.
- cis-tetradec-7-enoyl-[acyl-carrier protein] (n-C14:1) + Glycerol 3-phosphate → acyl carrier protein + 1-tetradec-7-enoyl-sn-glycerol 3-phosphate in the cytosol. glycerol-3-phosphate acyltransferase (C14:1) (EC 2.3.1.15), encoded by 565047.3.peg.1356 and (565047.3.peg.1891 or 565047.3.peg.1892).
- 1-tetradec-7-enoyl-sn-glycerol 3-phosphate + cis-tetradec-7-enoyl-[acyl-carrier protein] (n-C14:1) → acyl carrier protein + 1,2-ditetradec-7-enoyl-sn-glycerol 3-phosphate in the cytosol. 1-tetradec-7-enoyl-sn-glycerol 3-phosphate O-acyltransferase (n-C14:1) (EC 2.3.1.51), encoded by 565047.3.peg.1729.
- H+ + 1,2-ditetradec-7-enoyl-sn-glycerol 3-phosphate + CTP → Diphosphate + CDP-1,2-ditetradec-7-enoylglycerol in the cytosol. CDP-diacylglycerol synthetase (n-C14:1) (EC 2.7.7.41), encoded by 565047.3.peg.1393.
- CDP-1,2-ditetradec-7-enoylglycerol + Glycerol 3-phosphate → H+ + CMP + Phosphatidylglycerophosphate (ditetradec-7-enoyl, n-C14:1) in the cytosol. Phosphatidylglycerol synthase (n-C14:1), encoded by 565047.3.peg.1473.
- H2O + 1-tetradec-7-enoyl-sn-glycerol 3-phosphate → H+ + Glycerol 3-phosphate + tetradecenoate (n-C14:1) in the cytosol. Lysophospholipase L1 (2-acylglycerophosphotidate, n-C14:1), encoded by 565047.3.peg.1332.
- Palmitoyl-ACP (n-C16:0ACP) + Glycerol 3-phosphate → acyl carrier protein + 1-hexadecanoyl-sn-glycerol 3-phosphate in the cytosol. glycerol-3-phosphate acyltransferase (C16:0) (EC 2.3.1.15), encoded by 565047.3.peg.1356 and (565047.3.peg.1891 or 565047.3.peg.1892).
- Palmitoyl-CoA (n-C16:0CoA) + 1-hexadecanoyl-sn-glycerol 3-phosphate → CoA + 1,2-dihexadecanoyl-sn-glycerol 3-phosphate in the cytosol. palmitoyl-1-acylglycerol-3-phosphate O-acyltransferase, encoded by 565047.3.peg.1729.
- H+ + 1,2-dihexadecanoyl-sn-glycerol 3-phosphate + CTP → Diphosphate + CDP-1,2-dihexadecanoylglycerol in the cytosol. CDP-diacylglycerol synthetase (n-C16:0) (EC 2.7.7.41), encoded by 565047.3.peg.1393.
- CDP-1,2-dihexadecanoylglycerol + Glycerol 3-phosphate → H+ + CMP + Phosphatidylglycerophosphate (dihexadecanoyl, n-C16:0) in the cytosol. Phosphatidylglycerol synthase (n-C16:0) (EC 2.7.8.5), encoded by 565047.3.peg.1473.
- CDP-1,2-dihexadecanoylglycerol + L-serine → H+ + CMP + phosphatidylserine (dihexadecanoyl, n-C16:0) in the cytosol. Phosphatidylserine syntase (n-C16:0) (EC 2.7.8.8), no gene assigned.
- H+ + phosphatidylserine (dihexadecanoyl, n-C16:0) → CO2 + phosphatidylethanolamine (dihexadecanoyl, n-C16:0) in the cytosol. Phosphatidylserine decarboxylase (n-C16:0) (EC 4.1.1.65), no gene assigned.
- Palmitoyl-ACP (n-C16:0ACP) + 1-hexadecanoyl-sn-glycerol 3-phosphate → acyl carrier protein + 1,2-dihexadecanoyl-sn-glycerol 3-phosphate in the cytosol. 1-hexadecanoyl-sn-glycerol 3-phosphate O-acyltransferase (n-C16:0) (EC 2.3.1.51), encoded by 565047.3.peg.1729.
- H2O + 1-hexadecanoyl-sn-glycerol 3-phosphate → H+ + Hexadecanoate (n-C16:0) + Glycerol 3-phosphate in the cytosol. Lysophospholipase L1 (2-acylglycerophosphotidate, n-C16:0), encoded by 565047.3.peg.1332.
- cis-hexadec-9-enoyl-[acyl-carrier protein] (n-C16:1) + Glycerol 3-phosphate → acyl carrier protein + 1-hexadec-9-enoyl-sn-glycerol 3-phosphate in the cytosol. glycerol-3-phosphate acyltransferase (C16:1) (EC 2.3.1.15), encoded by 565047.3.peg.1356 and (565047.3.peg.1891 or 565047.3.peg.1892).
- 1-hexadec-9-enoyl-sn-glycerol 3-phosphate + cis-hexadec-9-enoyl-[acyl-carrier protein] (n-C16:1) → acyl carrier protein + 1,2-dihexadec-9-enoyl-sn-glycerol 3-phosphate in the cytosol. 1-hexadec-7-enoyl-sn-glycerol 3-phosphate O-acyltransferase (n-C16:1) (EC 2.3.1.51), encoded by 565047.3.peg.1729.
- H+ + 1,2-dihexadec-9-enoyl-sn-glycerol 3-phosphate + CTP → Diphosphate + CDP-1,2-dihexadec-9-enoylglycerol in the cytosol. CDP-diacylglycerol synthetase (n-C16:1) (EC 2.7.7.41), encoded by 565047.3.peg.1393.
- CDP-1,2-dihexadec-9-enoylglycerol + Glycerol 3-phosphate → H+ + CMP + Phosphatidylglycerophosphate (dihexadec-9-enoyl, n-C16:1) in the cytosol. Phosphatidylglycerol synthase (n-C16:1) (EC 2.7.8.5), encoded by 565047.3.peg.1473.
- H2O + 1-hexadec-9-enoyl-sn-glycerol 3-phosphate → H+ + Hexadecenoate (n-C16:1) + Glycerol 3-phosphate in the cytosol. Lysophospholipase L1 (2-acylglycerophosphotidate, n-C16:1), encoded by 565047.3.peg.1332.
- Octadecanoyl-ACP (n-C18:0ACP) + Glycerol 3-phosphate → acyl carrier protein + 1-octadecanoyl-sn-glycerol 3-phosphate in the cytosol. glycerol-3-phosphate acyltransferase (C18:0) (EC 2.3.1.15), encoded by 565047.3.peg.1356 and (565047.3.peg.1891 or 565047.3.peg.1892).
- 1-octadecanoyl-sn-glycerol 3-phosphate + Octadecanoyl-ACP (n-C18:0ACP) → acyl carrier protein + 1,2-dioctadecanoyl-sn-glycerol 3-phosphate in the cytosol. 1-octadecanoyl-sn-glycerol 3-phosphate O-acyltransferase (n-C18:0) (EC 2.3.1.51), encoded by 565047.3.peg.1729.
- H2O + 1,2-dioctadecanoyl-sn-glycerol 3-phosphate → 1,2-Diacyl-sn-glycerol (dioctadecanoyl, n-C18:0) + phosphate in the cytosol. Phosphatidate phosphatase (n-C18:0), no gene assigned.
- 1,2-Diacyl-sn-glycerol (dioctadecanoyl, n-C18:0) + ATP → H+ + ADP + 1,2-dioctadecanoyl-sn-glycerol 3-phosphate in the cytosol. diacylglycerol kinase (n-C18:0), encoded by 565047.3.peg.1541.
- H2O + 1-octadecanoyl-sn-glycerol 3-phosphate → H+ + octadecanoate (n-C18:0) + Glycerol 3-phosphate in the cytosol. Lysophospholipase L1 (2-acylglycerophosphotidate, n-C18:0), encoded by 565047.3.peg.1332.
- cis-octadec-11-enoyl-[acyl-carrier protein] (n-C18:1) + Glycerol 3-phosphate → acyl carrier protein + 1-octadec-11-enoyl-sn-glycerol 3-phosphate in the cytosol. glycerol-3-phosphate acyltransferase (C18:1) (EC 2.3.1.15), encoded by 565047.3.peg.1356 and (565047.3.peg.1891 or 565047.3.peg.1892).
- 1-octadec-11-enoyl-sn-glycerol 3-phosphate + cis-octadec-11-enoyl-[acyl-carrier protein] (n-C18:1) → acyl carrier protein + 1,2-dioctadec-11-enoyl-sn-glycerol 3-phosphate in the cytosol. 1-octadec-7-enoyl-sn-glycerol 3-phosphate O-acyltransferase (n-C18:1) (EC 2.3.1.51), encoded by 565047.3.peg.1729.
- H+ + 1,2-dioctadec-11-enoyl-sn-glycerol 3-phosphate + CTP → Diphosphate + CDP-1,2-dioctadec-11-enoylglycerol in the cytosol. CDP-diacylglycerol synthetase (n-C18:1) (EC 2.7.7.41), encoded by 565047.3.peg.1393.
- CDP-1,2-dioctadec-11-enoylglycerol + Glycerol 3-phosphate → H+ + CMP + Phosphatidylglycerophosphate (dioctadec-11-enoyl, n-C18:1) in the cytosol. Phosphatidylglycerol synthase (n-C18:1) (EC 2.7.8.5), encoded by 565047.3.peg.1473.
- H2O + 1-octadec-11-enoyl-sn-glycerol 3-phosphate → H+ + octadecenoate (n-C18:1) + Glycerol 3-phosphate in the cytosol. Lysophospholipase L1 (2-acylglycerophosphotidate, n-C18:1), encoded by 565047.3.peg.1332.
- H+ + fa4coa,Anteiso-C15:0 CoA Anteisopentadecanoyl-CoA + Glycerol 3-phosphate → CoA + 1-anteisopentadecanoyl-sn-glycerol 3-phosphate (12-methyl-tetradecanoyl, anteiso-C15) in the cytosol. anteisopentadecanoyl-glycerol-3-phosphate O-acyltransferase, encoded by 565047.3.peg.1356 and (565047.3.peg.1891 or 565047.3.peg.1892).
- 1-anteisopentadecanoyl-sn-glycerol 3-phosphate (12-methyl-tetradecanoyl, anteiso-C15) + fa4coa,Anteiso-C15:0 CoA Anteisopentadecanoyl-CoA → H+ + CoA + 1,2-dianteisopentadecanoyl-sn-glycerol 3-phosphate (12-methyl-tetradecanoyl, anteiso-C15) in the cytosol. anteisopentadecanoyl-1-acylglycerol-3-phosphate O-acyltransferase, encoded by 565047.3.peg.1729.
- H+ + 1,2-dianteisopentadecanoyl-sn-glycerol 3-phosphate (12-methyl-tetradecanoyl, anteiso-C15) + CTP → Diphosphate + CDP-1,2-dianteisopentadecanoylglycerol (12-methyl-tetradecanoyl, anteiso-C15) in the cytosol. anteisopentadecanoyl-phosphatidate cytidylyltransferase, encoded by 565047.3.peg.1393.
- CDP-1,2-dianteisopentadecanoylglycerol (12-methyl-tetradecanoyl, anteiso-C15) + Glycerol 3-phosphate → H+ + CMP + Phosphatidylglycerophosphate (12-methyl-tetradecanoyl, anteiso-C15) in the cytosol. anteisopentadecanoyl-CDPdiacylglycerolsn-glycerol-3-phosphate 3-phosphatidyltransferase, encoded by 565047.3.peg.1473.
- fa12coa,Anteiso-C17:0 CoA Anteisoheptadecanoyl-CoA + Glycerol 3-phosphate → CoA + 1-anteisoheptadecanoyl-sn-glycerol 3-phosphate (14-methyl-hexadecanoyl, anteiso-C17) in the cytosol. anteisoheptadecanoyl-glycerol-3-phosphate O-acyltransferase, encoded by 565047.3.peg.1356 and (565047.3.peg.1891 or 565047.3.peg.1892).
- 1-anteisoheptadecanoyl-sn-glycerol 3-phosphate (14-methyl-hexadecanoyl, anteiso-C17) + fa12coa,Anteiso-C17:0 CoA Anteisoheptadecanoyl-CoA → CoA + 1,2-dianteisoheptadecanoyl-sn-glycerol 3-phosphate (14-methyl-hexadecanoyl, anteiso-C17) in the cytosol. anteisoheptadecanoyl-1-acylglycerol-3-phosphate O-acyltransferase, encoded by 565047.3.peg.1729.
- H+ + 1,2-dianteisoheptadecanoyl-sn-glycerol 3-phosphate (14-methyl-hexadecanoyl, anteiso-C17) + CTP → Diphosphate + CDP-1,2-dianteisoheptadecanoylglycerol (14-methyl-hexadecanoyl, anteiso-C17) in the cytosol. anteisoheptadecanoyl-phosphatidate cytidylyltransferase, encoded by 565047.3.peg.1393.
- CDP-1,2-dianteisoheptadecanoylglycerol (14-methyl-hexadecanoyl, anteiso-C17) + Glycerol 3-phosphate → H+ + CMP + Phosphatidylglycerophosphate (14-methyl-hexadecanoyl, anteiso-C17) in the cytosol. anteisoheptadecanoyl-CDPdiacylglycerolsn-glycerol-3-phosphate 3-phosphatidyltransferase, encoded by 565047.3.peg.1473.
- H2O + Phosphatidylglycerophosphate (14-methyl-hexadecanoyl, anteiso-C17) → phosphate + Phosphatidylglycerol (14-methyl-hexadecanoyl, anteiso-C17) in the cytosol. anteisoheptadecanoyl-Phosphatidylglycerophosphate phosphohydrolase, no gene assigned.
- CDP-1,2-dianteisoheptadecanoylglycerol (14-methyl-hexadecanoyl, anteiso-C17) + L-serine → H+ + CMP + Phosphatidylserine (14-methyl-hexadecanoyl, anteiso-C17) in the cytosol. anteisoheptadecanoyl-CDPdiacylglycerol-serine O-phosphatidyltransferase, no gene assigned.
- H+ + Phosphatidylserine (14-methyl-hexadecanoyl, anteiso-C17) → CO2 + Phosphatidylethanolamine (14-methyl-hexadecanoyl, anteiso-C17) in the cytosol. anteisoheptadecanoyl-phosphatidylserine decarboxylase, no gene assigned.
- H2O + 1,2-dianteisoheptadecanoyl-sn-glycerol 3-phosphate (14-methyl-hexadecanoyl, anteiso-C17) → phosphate + 1,2-Dianteisoheptadecanoyl-sn-glycerol in the cytosol. anteisoheptadecanoyl-phosphatidic acid phosphatase, no gene assigned.
- UDPglucose + 1,2-Dianteisoheptadecanoyl-sn-glycerol ⇌ H+ + UDP + Monoglucosyl-1,2 dianteisoheptadecanoylglycerol in the cytosol. anteisoheptadecanoyl-UDP-glucosyltransferase (monoglucosyl), no gene assigned.